One subsystem of 1280.0 (lanl/friendlyNets), a genome-scale metabolic model of Staphylococcus aureus: 13 reactions and 7 genes.
The model file names no subsystems; reactions are grouped by the subsystem or pathway that their identifiers have in BiGG, VMH, KEGG or MetaCyc, so a group may be only a fragment of its pathway.

1. 2-methylpropanoyl-CoA:enzyme N6-(dihydrolipoyl)lysine S-(2-methylpropanoyl)transferase, EC 2.3.1.168
   Dihydrolipoamide + Isobutyryl-CoA <=> CoA + S-(2-Methylpropionyl)-dihydrolipoamide  (cytosol)
   Genes: WP_000406843.1

2. rxn07431, EC 1.2.4.4
   Lipoamide + 2-Methyl-1-hydroxypropyl-TPP <=> TPP + S-(2-Methylpropionyl)-dihydrolipoamide  (cytosol)
   Genes: WP_001096642.1 and WP_000568353.1

3. rxn07434, EC 1.2.4.4
   3MOP + TPP + H+ => 2-Methyl-1-hydroxybutyl-TPP + CO2  (cytosol)
   Genes: WP_001096642.1 and WP_000568353.1

4. rxn07435, EC 1.2.4.4
   Lipoamide + 2-Methyl-1-hydroxybutyl-TPP <=> S-(2-Methylbutanoyl)-dihydrolipoamide-E + TPP  (cytosol)
   Genes: WP_001096642.1 and WP_000568353.1

5. rxn07433, EC 1.2.4.4
   3-Methyl-1-hydroxybutyl-TPP + Lipoamide <=> S-(3-Methylbutanoyl)-dihydrolipoamide-E + TPP  (cytosol)
   Genes: WP_001096642.1 and WP_000568353.1

6. rxn07430, EC 1.2.4.4
   TPP + H+ + 3-Methyl-2-oxobutanoate => CO2 + 2-Methyl-1-hydroxypropyl-TPP  (cytosol)
   Genes: WP_001096642.1 and WP_000568353.1

7. rxn07432, EC 1.2.4.4
   TPP + H+ + 4MOP => CO2 + 3-Methyl-1-hydroxybutyl-TPP  (cytosol)
   Genes: WP_001096642.1 and WP_000568353.1

8. 3-methylbutanoyl-CoA:enzyme N6-(dihydrolipoyl)lysine S-(3-methylbutanoyl)transferase, EC 2.3.1.168
   Isovaleryl-CoA + Dihydrolipoamide <=> CoA + S-(3-Methylbutanoyl)-dihydrolipoamide-E  (cytosol)
   Genes: WP_000406843.1

9. (S)-2-methylbutanoyl-CoA:enzyme N6-(dihydrolipoyl)lysine S-(2-methylbutanoyl)transferase, EC 2.3.1.168
   2-Methylbutyryl-CoA + Dihydrolipoamide <=> CoA + S-(2-Methylbutanoyl)-dihydrolipoamide-E  (cytosol)
   Genes: WP_000406843.1

10. L-Isoleucine:2-oxoglutarate aminotransferase, EC 2.6.1.42
   L-Isoleucine + 2-Oxoglutarate <=> L-Glutamate + 3MOP  (cytosol)
   Genes: WP_000076036.1

11. L-Valine:2-oxoglutarate aminotransferase, EC 2.6.1.42, 2.6.1.6
   L-Valine + 2-Oxoglutarate <=> L-Glutamate + 3-Methyl-2-oxobutanoate  (cytosol)
   Genes: WP_000076036.1

12. L-Leucine:2-oxoglutarate aminotransferase, EC 2.6.1.42, 2.6.1.6, 2.6.1.67
   2-Oxoglutarate + L-Leucine <=> 4MOP + L-Glutamate  (cytosol)
   Genes: WP_000076036.1

13. acetyl-CoA:propanoyl-CoA 2-C-acetyltransferase, EC 2.3.1.16, 2.3.1.9
   Acetyl-CoA + Propionyl-CoA <=> 2-Methylacetoacetyl-CoA + CoA  (cytosol)
   Genes: WP_000199070.1 or WP_001070676.1 or WP_001154617.1

Subsystem: Valine, leucine and isoleucine degradation